Citrate cycle (TCA cycle) - Anoxybacillus sp. B7M1
KEGG pathway anl00020
Organism: Anoxybacillus sp. B7M1 (Prokaryotes > Bacteria > Bacilli > Anoxybacillus)
Projected from a reference pathway through KEGG orthologs, so not all of it need apply to this organism.
Class: Metabolism > Carbohydrate metabolism

The citrate cycle (TCA cycle, Krebs cycle) is an important aerobic pathway for the final steps of the oxidation of carbohydrates and fatty acids. The cycle starts with acetyl-CoA, the activated form of acetate, derived from glycolysis and pyruvate oxidation for carbohydrates and from beta oxidation of fatty acids. The two-carbon acetyl group in acetyl-CoA is transferred to the four-carbon compound of oxaloacetate to form the six-carbon compound of citrate. In a series of reactions two carbons in citrate are oxidized to CO2 and the reaction pathway supplies NADH for use in the oxidative phosphorylation and other metabolic processes. The pathway also supplies important precursor metabolites including 2-oxoglutarate. At the end of the cycle the remaining four-carbon part is transformed back to oxaloacetate. According to the genome sequence data, many organisms seem to lack genes for the full cycle, but contain genes for specific segments.

Citrate cycle (TCA cycle, Krebs cycle) (module M00009, complete in this genome)
Step 1: Acetyl-CoA + Oxaloacetate <=> Citrate. Citrate + CoA <=> Acetyl-CoA + H2O + Oxaloacetate (R00351, EC 2.3.3.1, 2.3.3.5). Catalysed by citrate synthase: citZ (GFC29_2018), mmgD (GFC29_3354).
Step 2: Citrate <=> Isocitrate. Citrate <=> cis-Aconitate + H2O (R01325, EC 4.2.1.3). Catalysed by aconitate hydratase: acnA (GFC29_552). Then: Isocitrate <=> cis-Aconitate + H2O (R01900, EC 4.2.1.3). Catalysed by aconitate hydratase: acnA. Alternatively: Citrate <=> Isocitrate (R01324, EC 4.2.1.3). Catalysed by aconitate hydratase: acnA.
Step 3: Isocitrate => 2-Oxoglutarate. Isocitrate + NADP+ <=> Oxalosuccinate + NADPH + H+ (R01899, EC 1.1.1.42). Catalysed by isocitrate dehydrogenase: icd (GFC29_2017). Then: Oxalosuccinate <=> 2-Oxoglutarate + CO2 (R00268, EC 1.1.1.42). Catalysed by isocitrate dehydrogenase: icd. Alternatively: Isocitrate + NADP+ <=> 2-Oxoglutarate + CO2 + NADPH + H+ (R00267, EC 1.1.1.42). Catalysed by isocitrate dehydrogenase: icd.
Step 4: 2-Oxoglutarate + Enzyme N6-(lipoyl)lysine => [Dihydrolipoyllysine-residue succinyltransferase] S-succinyldihydrolipoyllysine. 2-Oxoglutarate + Thiamin diphosphate <=> 3-Carboxy-1-hydroxypropyl-ThPP + CO2 (R00621, EC 1.2.4.2). Catalysed by 2-oxoglutarate dehydrogenase E1 component: sucA (GFC29_942). Then: 3-Carboxy-1-hydroxypropyl-ThPP + Enzyme N6-(lipoyl)lysine <=> [Dihydrolipoyllysine-residue succinyltransferase] S-succinyldihydrolipoyllysine + Thiamin diphosphate (R03316, EC 1.2.4.2). Catalysed by 2-oxoglutarate dehydrogenase E1 component: sucA. Alternatively: 2-Oxoglutarate + Enzyme N6-(lipoyl)lysine <=> [Dihydrolipoyllysine-residue succinyltransferase] S-succinyldihydrolipoyllysine + CO2 (R01700, EC 1.2.4.2). Catalysed by 2-oxoglutarate dehydrogenase E1 component: sucA.
Step 5: [Dihydrolipoyllysine-residue succinyltransferase] S-succinyldihydrolipoyllysine <=> Succinyl-CoA + Enzyme N6-(dihydrolipoyl)lysine. Succinyl-CoA + Enzyme N6-(dihydrolipoyl)lysine <=> CoA + [Dihydrolipoyllysine-residue succinyltransferase] S-succinyldihydrolipoyllysine (R02570, EC 2.3.1.61). Catalysed by 2-oxoglutarate dehydrogenase E2 component (dihydrolipoamide succinyltransferase): sucB (GFC29_941).
Step 6: Enzyme N6-(dihydrolipoyl)lysine <=> Enzyme N6-(lipoyl)lysine. Enzyme N6-(dihydrolipoyl)lysine + NAD+ <=> Enzyme N6-(lipoyl)lysine + NADH + H+ (R07618, EC 1.8.1.4). Catalysed by dihydrolipoyl dehydrogenase: lpdA (GFC29_17), lpdA (GFC29_1192), lpdA (GFC29_1636), lpdA (GFC29_240).
- Alternative to steps 4-5: 2-Oxoglutarate <=> Succinyl-CoA. 2 Reduced ferredoxin + Succinyl-CoA + CO2 + 2 H+ <=> 2 Oxidized ferredoxin + 2-Oxoglutarate + CoA (R01197, EC 1.2.7.11, 1.2.7.3). Catalysed by 2-oxoglutarate/2-oxoacid ferredoxin oxidoreductase subunit alpha: GFC29_473; 2-oxoglutarate/2-oxoacid ferredoxin oxidoreductase subunit beta: GFC29_474.
Step 7: Succinyl-CoA <=> Succinate. ATP + Succinate + CoA <=> ADP + Orthophosphate + Succinyl-CoA (R00405, EC 6.2.1.5). Catalysed by succinyl-CoA synthetase alpha subunit: sucD (GFC29_379); succinyl-CoA synthetase beta subunit: sucC (GFC29_378).
Step 8: Succinate <=> Fumarate. Quinone + Succinate <=> Hydroquinone + Fumarate (R02164, EC 1.3.5.1). Catalysed by succinate dehydrogenase flavoprotein subunit: sdhA (GFC29_1960); succinate dehydrogenase iron-sulfur subunit: GFC29_1959; succinate dehydrogenase cytochrome b subunit: sdhC (GFC29_1961).
Step 9: Fumarate <=> (S)-Malate. (S)-Malate <=> Fumarate + H2O (R01082, EC 4.2.1.2). Catalysed by fumarate hydratase, class I: GFC29_3323; fumarate hydratase, class II: fumC (GFC29_25).
Step 10: (S)-Malate => Oxaloacetate. (S)-Malate + NAD+ <=> Oxaloacetate + NADH + H+ (R00342, EC 1.1.1.37). Catalysed by malate dehydrogenase: mdh (GFC29_2016). Alternatively: (S)-Malate + Quinone <=> Oxaloacetate + Hydroquinone (R00361, EC 1.1.5.4). Catalysed by malate dehydrogenase (quinone): mqo (GFC29_64).

Pyruvate oxidation, pyruvate => acetyl-CoA (module M00307, complete in this genome)
Step 1: Pyruvate + Thiamin diphosphate => 2-(alpha-Hydroxyethyl)thiamine diphosphate. Pyruvate + Thiamin diphosphate <=> 2-(alpha-Hydroxyethyl)thiamine diphosphate + CO2 (R00014, EC 1.2.4.1). Catalysed by pyruvate dehydrogenase E1 component subunit alpha: pdhA (GFC29_237); pyruvate dehydrogenase E1 component subunit beta: pdhB (GFC29_238).
Step 2: 2-(alpha-Hydroxyethyl)thiamine diphosphate + Enzyme N6-(lipoyl)lysine <=> [Dihydrolipoyllysine-residue acetyltransferase] S-acetyldihydrolipoyllysine + Thiamin diphosphate (R03270, EC 1.2.4.1). Catalysed by pyruvate dehydrogenase E1 component subunit alpha: pdhA; pyruvate dehydrogenase E1 component subunit beta: pdhB.
Step 3: [Dihydrolipoyllysine-residue acetyltransferase] S-acetyldihydrolipoyllysine <=> Acetyl-CoA + Enzyme N6-(dihydrolipoyl)lysine. Acetyl-CoA + Enzyme N6-(dihydrolipoyl)lysine <=> CoA + [Dihydrolipoyllysine-residue acetyltransferase] S-acetyldihydrolipoyllysine (R02569, EC 2.3.1.12). Catalysed by pyruvate dehydrogenase E2 component (dihydrolipoyllysine-residue acetyltransferase): GFC29_16, GFC29_3197, pdhC (GFC29_239).
- Alternative to steps 1-3: Pyruvate => Acetyl-CoA. Pyruvate + CoA + NAD+ <=> Acetyl-CoA + CO2 + NADH + H+ (R00209, EC 1.2.1.104). Catalysed by pyruvate dehydrogenase E1 component subunit alpha: pdhA; pyruvate dehydrogenase E1 component subunit beta: pdhB; dihydrolipoyl dehydrogenase: lpdA; pyruvate dehydrogenase E2 component (dihydrolipoyllysine-residue acetyltransferase): GFC29_16, GFC29_3197, pdhC. Alternatively: 2 Reduced ferredoxin + Acetyl-CoA + CO2 + 2 H+ <=> 2 Oxidized ferredoxin + Pyruvate + CoA (R01196, EC 1.2.7.11). Catalysed by 2-oxoglutarate/2-oxoacid ferredoxin oxidoreductase subunit alpha: GFC29_473; 2-oxoglutarate/2-oxoacid ferredoxin oxidoreductase subunit beta: GFC29_474.
Step 4: Enzyme N6-(dihydrolipoyl)lysine <=> Enzyme N6-(lipoyl)lysine. Reaction R07618 (lpdA), as in step 6 of module M00009.

Further reactions
- Oxaloacetate => Phosphoenolpyruvate. ATP + Oxaloacetate <=> ADP + Phosphoenolpyruvate + CO2 (R00341, EC 4.1.1.49). Catalysed by phosphoenolpyruvate carboxykinase (ATP): pckA (GFC29_2118).
- Pyruvate => Oxaloacetate. ATP + Pyruvate + HCO3- <=> ADP + Orthophosphate + Oxaloacetate (R00344, EC 6.4.1.1). Catalysed by pyruvate carboxylase: pyc (GFC29_261).

Compounds on the reference map, across all species
Pyruvate; Acetyl-CoA; 2-Oxoglutarate; Oxaloacetate; Succinate; Thiamin diphosphate; Phosphoenolpyruvate; Succinyl-CoA; Fumarate; (S)-Malate; Citrate; Isocitrate; cis-Aconitate; 2-(alpha-Hydroxyethyl)thiamine diphosphate; Oxalosuccinate; 3-Carboxy-1-hydroxypropyl-ThPP; Enzyme N6-(lipoyl)lysine; Enzyme N6-(dihydrolipoyl)lysine; [Dihydrolipoyllysine-residue succinyltransferase] S-succinyldihydrolipoyllysine; [Dihydrolipoyllysine-residue acetyltransferase] S-acetyldihydrolipoyllysine

Modules complete in this genome
- Citrate cycle, first carbon oxidation, oxaloacetate => 2-oxoglutarate (M00010)
- Citrate cycle, second carbon oxidation, 2-oxoglutarate => oxaloacetate (M00011)
- Gluconeogenesis, oxaloacetate => fructose-6P (M00003)
- Citrate cycle (TCA cycle, Krebs cycle) (M00009)
- Pyruvate oxidation, pyruvate => acetyl-CoA (M00307)
- Methylcitrate cycle (M00982)

Related pathways
- Glycolysis / Gluconeogenesis; Ascorbate and aldarate metabolism; Fatty acid biosynthesis; Fatty acid degradation; Oxidative phosphorylation; Arginine biosynthesis; Alanine, aspartate and glutamate metabolism; Valine, leucine and isoleucine degradation; Tyrosine metabolism; D-Amino acid metabolism; Glyoxylate and dicarboxylate metabolism
